# Cysteine and methionine metabolism - Lactococcus lactis subsp. cremoris A76
KEGG pathway llr00270
Organism: Lactococcus lactis subsp. cremoris A76 (Prokaryotes > Bacteria > Bacilli > Lactococcus)
Projected from a reference pathway through KEGG orthologs, so not all of it need apply to this organism.
Class: Metabolism > Amino acid metabolism

Cysteine and methionine are sulfur-containing amino acids. Cysteine is synthesized from serine through different pathways in different organism groups. In bacteria and plants, cysteine is converted from serine (via acetylserine) by transfer of hydrogen sulfide. In animals, methionine-derived homocysteine is used as sulfur source and its condensation product with serine (cystathionine) is converted to cysteine. Cysteine is metabolized to pyruvate in multiple routes. Methionine is an essential amino acid, which animals cannot synthesize. In bacteria and plants, methionine is synthesized from aspartate. S-Adenosylmethionine (SAM), synthesized from methionine and ATP, is a methyl group donor in many important transfer reactions including DNA methylation for regulation of gene expression. SAM may also be used to regenerate methionine in the methionine salvage pathway.

Cysteine biosynthesis, serine => cysteine (module M00021, complete in this genome):
Step 1: L-Serine <=> O-Acetyl-L-serine. L-Serine + Acetyl-CoA <=> O-Acetyl-L-serine + CoA (R00586, EC 2.3.1.30). Catalysed by serine O-acetyltransferase: llh_2820.
Step 2: O-Acetyl-L-serine + Hydrogen sulfide => L-Cysteine. O-Acetyl-L-serine + Hydrogen sulfide <=> L-Cysteine + Acetate (R00897, EC 2.5.1.47). Catalysed by cysteine synthase: llh_10335, llh_8900.

Methionine biosynthesis, aspartate => homoserine => methionine (module M00017, partly present):
Step 1: L-Aspartate => 4-Phospho-L-aspartate. ATP + L-Aspartate <=> ADP + 4-Phospho-L-aspartate (R00480, EC 2.7.2.4). Catalysed by aspartate kinase: llh_9155.
Step 2: 4-Phospho-L-aspartate => L-Aspartate 4-semialdehyde. L-Aspartate 4-semialdehyde + Orthophosphate + NADP+ <=> 4-Phospho-L-aspartate + NADPH + H+ (R02291, EC 1.2.1.11). Catalysed by aspartate-semialdehyde dehydrogenase: llh_4385.
Step 3: L-Aspartate 4-semialdehyde <=> L-Homoserine. L-Homoserine + NAD+ <=> L-Aspartate 4-semialdehyde + NADH + H+ (R01773, EC 1.1.1.3). Catalysed by homoserine dehydrogenase: llh_6435. Alternatively: L-Homoserine + NADP+ <=> L-Aspartate 4-semialdehyde + NADPH + H+ (R01775, EC 1.1.1.3). Catalysed by homoserine dehydrogenase: llh_6435.
Step 4: L-Homoserine <=> O-Succinyl-L-homoserine. Reaction R01777. No gene is listed for this step.
Step 5: O-Succinyl-L-homoserine => L-Cystathionine. O-Succinyl-L-homoserine + L-Cysteine <=> L-Cystathionine + Succinate (R03260, EC 2.5.1.48). Catalysed by cystathionine gamma-synthase: llh_11050.
Step 6: From the product of step 3: L-Homoserine => O-Phospho-L-homoserine. ATP + L-Homoserine <=> ADP + O-Phospho-L-homoserine (R01771, EC 2.7.1.39). Catalysed by homoserine kinase: llh_6440.
Step 7: O-Phospho-L-homoserine => L-Cystathionine. Reaction R13363. No gene is listed for this step.
Step 8: L-Cystathionine => L-Homocysteine. L-Cystathionine + H2O <=> L-Homocysteine + Ammonia + Pyruvate (R01286, EC 4.4.1.13). Catalysed by cysteine-S-conjugate beta-lyase: llh_8905; cysteine-S-conjugate beta-lyase: llh_11045.
Step 9: L-Homocysteine => L-Methionine. 5-Methyltetrahydropteroyltri-L-glutamate + L-Homocysteine <=> Tetrahydropteroyltri-L-glutamate + L-Methionine (R04405, EC 2.1.1.14). Catalysed by 5-methyltetrahydropteroyltriglutamate--homocysteine methyltransferase: llh_6920.

Cysteine biosynthesis, methionine => cysteine (module M00609, partly present):
Step 1: L-Methionine => S-Adenosyl-L-methionine. Orthophosphate + Diphosphate + S-Adenosyl-L-methionine <=> ATP + L-Methionine + H2O (R00177, EC 2.5.1.6). Catalysed by S-adenosylmethionine synthetase: llh_10955.
Step 2: S-Adenosyl-L-methionine => S-Adenosyl-L-homocysteine. Reaction R10404. No gene is listed for this step.
Step 3: S-Adenosyl-L-homocysteine => S-Ribosyl-L-homocysteine. S-Adenosyl-L-homocysteine + H2O <=> S-Ribosyl-L-homocysteine + Adenine (R00194, EC 3.2.2.9). Catalysed by adenosylhomocysteine nucleosidase: llh_2655.
Step 4: S-Ribosyl-L-homocysteine => L-Homocysteine. S-Ribosyl-L-homocysteine <=> (S)-4,5-Dihydroxypentane-2,3-dione + L-Homocysteine (R01291, EC 4.4.1.21). Catalysed by S-ribosylhomocysteine lyase: llh_1560.
Step 5: L-Homocysteine => L-Cystathionine. Reaction R10305. No gene is listed for this step.
Step 6: L-Cystathionine <=> L-Cysteine. Reaction R01001. No gene is listed for this step.

Further reactions:
* 5'-Methylthioadenosine => 5-Methylthio-D-ribose. 5'-Methylthioadenosine + H2O <=> Adenine + 5-Methylthio-D-ribose (R01401, EC 3.2.2.9). Catalysed by adenosylhomocysteine nucleosidase: llh_2655.
* Methanethiol => L-Methionine. O-Acetyl-L-homoserine + Methanethiol <=> L-Methionine + Acetate (R00651, EC 2.5.1.49). Catalysed by O-acetylhomoserine (thiol)-lyase: llh_0325.
* O-Acetyl-L-homoserine => L-Homocysteine. O-Acetyl-L-homoserine + Hydrogen sulfide <=> L-Homocysteine + Acetate (R01287, EC 2.5.1.49). Catalysed by O-acetylhomoserine (thiol)-lyase: llh_0325.
* O-Acetyl-L-homoserine => L-Homocysteine. O-Acetyl-L-homoserine + Thiosulfate + Thioredoxin + H+ <=> L-Homocysteine + Sulfite + Thioredoxin disulfide + Acetate (R02026). Catalysed by cystathionine gamma-synthase: llh_11050; O-acetylhomoserine (thiol)-lyase: llh_0325.
* O-Acetyl-L-homoserine => L-Cystathionine. O-Acetyl-L-homoserine + L-Cysteine <=> L-Cystathionine + Acetate (R03217, EC 2.5.1.48). Catalysed by cystathionine gamma-synthase: llh_11050.
* O-Succinyl-L-homoserine => 2-Oxobutanoate. O-Succinyl-L-homoserine + H2O <=> 2-Oxobutanoate + Succinate + Ammonia (R00999, EC 2.5.1.48). Catalysed by cystathionine gamma-synthase: llh_11050.
* 2-Oxobutanoate <=> (S)-2-Aminobutanoate. (S)-2-Aminobutanoate + 2-Oxoglutarate <=> 2-Oxobutanoate + L-Glutamate (R10991, EC 2.6.1.42). Catalysed by branched-chain amino acid aminotransferase: llh_7130.
* O-Succinyl-L-homoserine => L-Homocysteine. O-Succinyl-L-homoserine + Hydrogen sulfide <=> L-Homocysteine + Succinate (R01288, EC 2.5.1.48). Catalysed by cystathionine gamma-synthase: llh_11050.
* L-Cysteine <=> Pyruvate. L-Cysteine + H2O <=> Hydrogen sulfide + Pyruvate + Ammonia (R00782, EC 4.4.1.13). Catalysed by cysteine-S-conjugate beta-lyase: llh_8905; cysteine-S-conjugate beta-lyase: llh_11045.
* Mercaptopyruvate => 3-Mercaptolactate. 3-Mercaptolactate + NAD+ <=> Mercaptopyruvate + NADH + H+ (R03104, EC 1.1.1.27). Catalysed by L-lactate dehydrogenase: llh_10480, llh_2195, llh_6230, llh_7310.
* L-Cystine => Thiocysteine. L-Cystine + H2O <=> Pyruvate + Ammonia + Thiocysteine (R02408, EC 4.4.1.13). Catalysed by cysteine-S-conjugate beta-lyase: llh_8905; cysteine-S-conjugate beta-lyase: llh_11045.
* L-Serine => Dehydroalanine. L-Serine <=> Dehydroalanine + H2O (R00590, EC 4.3.1.17). Catalysed by L-serine dehydratase: llh_8615, llh_8620.
* O-Phospho-L-serine <=> 3-Phosphonooxypyruvate. O-Phospho-L-serine + 2-Oxoglutarate <=> 3-Phosphonooxypyruvate + L-Glutamate (R04173, EC 2.6.1.52). Catalysed by phosphoserine aminotransferase: llh_10020.
* 3-Phosphonooxypyruvate <=> 3-Phospho-D-glycerate. 3-Phospho-D-glycerate + NAD+ <=> 3-Phosphonooxypyruvate + NADH + H+ (R01513, EC 1.1.1.95). Catalysed by D-3-phosphoglycerate dehydrogenase / 2-oxoglutarate reductase: llh_10015.
* O-Phospho-L-serine => L-Cysteine. O-Phospho-L-serine + Hydrogen sulfide <=> L-Cysteine + Orthophosphate (R07274, EC 2.5.1.47). Catalysed by cysteine synthase: llh_10335, llh_8900.
* L-Methionine S-oxide => L-Methionine. L-Methionine + Thioredoxin disulfide + H2O <=> L-Methionine S-oxide + Thioredoxin (R02025, EC 1.8.4.14). Catalysed by L-methionine (R)-S-oxide reductase: llh_12730.

Modules complete in this genome:
* Cysteine biosynthesis, serine => cysteine (M00021)
